One subsystem of AGORA2 Escherichia coli P0301867 5, a genome-scale metabolic model of Escherichia coli P0301867 5, version 2.01: 29 reactions and 30 genes.

reaction | equation | compartment | EC | gene rule | PMID
acyl-CoA dehydrogenase (Isobutiryl-CoA) | 2 isobutyryl-CoA(4-) + O2 -> 2 2-Methylprop-2-enoyl-CoA + 2 H2O | cytosol | 1.3.8.1 | ECP03018675_RS03365 | -
dihydroxy-acid dehydratase (2,3-dihydroxy-3-methylbutanoate) | (R)-2,3-Dihydroxy-3-methylbutanoate -> 3-methyl-2-oxobutanoate + H2O | cytosol | 4.2.1.9 | 1116069.3.4524.peg | -
3-methyl-2-oxobutanoate synthase | 3-Carboxy-3-hydroxy-4-methylpentanoate + CoA + H+ <-> 3-methyl-2-oxobutanoate + Acetyl-CoA + H2O | cytosol | 2.3.3.13, 4.1.3.12 | 1116069.3.422.peg | -
Valine Transaminase | 2-Oxoglutarate + L-valine <-> 3-methyl-2-oxobutanoate + L-glutamate | cytosol | 2.6.1.42, 2.6.1.6 | 1116069.3.4523_18.peg | -
Valine-pyruvate aminotransferase, reversible | Pyruvate + L-valine <-> 3-methyl-2-oxobutanoate + L-alanine | cytosol | 2.6.1.66 | 1116069.3.4288.peg | -
Isoleucine Transaminase | 2-Oxoglutarate + L-isoleucine <-> 3-methyl-2-oxopentanoate + L-glutamate | cytosol | 2.6.1.42 | 1116069.3.4523_18.peg | -
2-oxoisovalerate dehydrogenase (acylating; 3-methyl-2-oxopentanoate) | 3-methyl-2-oxopentanoate + CoA + NAD+ -> 2-methylbutanoyl-CoA(4-) + CO2 + NADH | cytosol | 1.2.1.25 | - | -
(S)-2-methylbutanoyl-CoA:oxygen 2,3-oxidoreductase | 2 2-methylbutanoyl-CoA(4-) + O2 -> 2 2-methylcrotonoyl-CoA(4-) + 2 H2O | cytosol | 1.3.8.1 | ECP03018675_RS03365 | -
Leucine Transaminase | 2-Oxoglutarate + L-leucine <-> 4-methyl-2-oxopentanoate + L-glutamate | cytosol | 2.6.1.42, 2.6.1.6, 2.6.1.67 | 1116069.3.4523_18.peg | -
2-oxoisovalerate dehydrogenase (acylating; 4-methyl-2-oxopentaoate) | 4-methyl-2-oxopentanoate + CoA + NAD+ <-> CO2 + Isovaleryl-CoA + NADH | cytosol | 1.2.1.25 | - | -
3 hydroxyisobutyrate dehydrogenase | 3-hydroxy-2-methylpropanoate + NAD+ -> 2-methyl-3-oxopropanoate + H+ + NADH | cytosol | 1.1.1.31 | ECP03018675_RS23040 or ECP03018675_RS14655 | -
(2R,3S)-3-methylmalate:NAD+ oxidoreductase | D-erythro-3-Methylmalate + NAD+ -> 2-Oxobutanoate + CO2 + NADH | cytosol | - | 1116069.3.421.peg | -
(S)-2-Aceto-2-hydroxybutanoate pyruvate-lyase (carboxylating) | 2-Oxobutanoate + Hydroxy ethyl Thiamin diphosphate <-> (S)-2-Aceto-2-hydroxybutanoate + Thiamine diphosphate | cytosol | 2.2.1.6 | 1116069.3.426_6.peg or 1116069.3.427_7.peg or 1116069.3.4430_7.peg or 1116069.3.4431_6.peg or 1116069.3.4521_6.peg or 1116069.3.4522_7.peg | -
(S)-2-Aceto-2-hydroxybutanoate isomerase | (S)-2-Aceto-2-hydroxybutanoate <-> (R)-3-Hydroxy-3-methyl-2-oxopentanoate | cytosol | 1.1.1.86, 5.4.99.3 | ECP03018675_RS22685 | -
(R)-2,3-Dihydroxy-3-methylpentanoate:NADP+ oxidoreductase | (R)-2,3-Dihydroxy-3-methylpentanoate + NADP+ <-> (R)-3-Hydroxy-3-methyl-2-oxopentanoate + H+ + NADPH | cytosol | 1.1.1.86 | ECP03018675_RS22685 | -
ketol-acid reductoisomerase (2-Acetolactate) | (S)-2-Aceto-2-hydroxybutanoate + H+ + NADPH <-> (R)-2,3-Dihydroxy-3-methylpentanoate + NADP+ | cytosol | 1.1.1.86 | 1116069.3.4527.peg | -
Dihydroxy-acid dehydratase (2,3-dihydroxy-3-methylpentanoate) | (R)-2,3-Dihydroxy-3-methylpentanoate -> 3-methyl-2-oxopentanoate + H2O | cytosol | 4.2.1.9 | 1116069.3.4524.peg | -
pyruvatethiamin diphosphate acetaldehydetransferase | H+ + Pyruvate + Thiamine diphosphate -> CO2 + Hydroxy ethyl Thiamin diphosphate | cytosol | 2.2.1.6 | ((ECP03018675_RS22655 or ECP03018675_RS02265 or ECP03018675_RS22165) and (ECP03018675_RS22660 or ECP03018675_RS26030 or ECP03018675_RS02270 or ECP03018675_RS22160)) or ECP03018675_RS02450 | -
2-Acetolactate pyruvate-lyase (carboxylating) | (S)-2-Acetolactate + Thiamine diphosphate <-> Hydroxy ethyl Thiamin diphosphate + Pyruvate | cytosol | 2.2.1.6 | 1116069.3.426_6.peg or 1116069.3.427_7.peg or 1116069.3.4430_7.peg or 1116069.3.4431_6.peg or 1116069.3.4521_6.peg or 1116069.3.4522_7.peg | -
Lipoamide synthase | S-Acetyldihydrolipoamide + Thiamine diphosphate -> Hydroxy ethyl Thiamin diphosphate + lipoamide | cytosol | 1.2.4.1 | ECP03018675_RS02450 | -
3-isopropylmalate dehydrogenase (EC 1.1.1.85) | 3-Carboxy-2-hydroxy-4-methylpentanoate + NAD+ <-> 3-Carboxy-4-methyl-2-oxopentanoate + H+ + NADH | cytosol | 1.1.1.85 | 1116069.3.421.peg | -
2-Oxo-4-methyl-3-carboxypentanoate decarboxylation | 3-Carboxy-4-methyl-2-oxopentanoate + H+ -> 4-methyl-2-oxopentanoate + CO2 | cytosol | 1.1.1.85 | - | -
3-isopropylmalate dehydratase | 3-Carboxy-2-hydroxy-4-methylpentanoate <-> 2-Isopropylmaleate + H2O | cytosol | 4.2.1.33 | 1116069.3.419_16.peg or 1116069.3.420_15.peg | -
2-isopropylmalate hydratase | 2-Isopropylmaleate + H2O <-> 3-Carboxy-3-hydroxy-4-methylpentanoate | cytosol | 4.2.1.33 | 1116069.3.419_16.peg or 1116069.3.420_15.peg | -
ketol-acid reductoisomerase (2,3-dihydroxy-3-methylbutanoate) | (R)-2,3-Dihydroxy-3-methylbutanoate + NADP+ <-> (S)-2-Acetolactate + H+ + NADPH | cytosol | 1.1.1.86 | 1116069.3.4527.peg | -
(S)-2-Acetolactate isomerase | (S)-2-Acetolactate <-> 2-Oxo-3-hydroxyisovalerate | cytosol | 5.4.99.3, 1.1.1.86 | 1116069.3.4527.peg | -
ketol-acid reductoisomerase (2,3-dihydroxy-3-methylbutanoate) | (R)-2,3-Dihydroxy-3-methylbutanoate + NADP+ <-> 2-Oxo-3-hydroxyisovalerate + H+ + NADPH | cytosol | 1.1.1.86 | 1116069.3.4527.peg | -
2-Methylacetyl-CoA thiolase | 2-methylacetoacetyl-CoA(4-) + CoA -> Acetyl-CoA + Propanoyl-CoA | cytosol | 2.3.1.16 | ECP03018675_RS14660 or ECP03018675_RS14080 or ECP03018675_RS23035 | -
Methylmalonyl Coenzyme A Decarboxylase | H+ + (S)-methylmalonyl-CoA(5-) -> CO2 + Propanoyl-CoA | cytosol | 4.1.1.9 | ECP03018675_RS17505 | -

Subsystem: Valine, leucine, and isoleucine metabolism